blankName (saracardoso/Metabolic_Models): Protein degradation
Organism: Homo sapiens
35 reactions and 21 genes.

reaction | equation | compartment | EC | gene rule | PMID
MAR05258 | albumin + 608 ATP + 1216 H2O → 608 ADP + 63 alanine + 27 arginine + 17 asparagine + 36 aspartate + 35 cysteine + 62 glutamate + 20 glutamine + 13 glycine + 619 H+ + 16 histidine + 9 isoleucine + 64 leucine + 60 lysine + 7 methionine + 35 phenylalanine + 608 Pi + 24 proline + 28 serine + 29 threonine + 2 tryptophan + 19 tyrosine + 43 valine | cytosol | - | ALB | - Closed in the default model.
MAR05259 | albumin [lysosome] + 608 ATP [lysosome] + 1216 H2O [lysosome] → 608 ADP [lysosome] + 63 alanine [lysosome] + 27 arginine [lysosome] + 17 asparagine [lysosome] + 36 aspartate [lysosome] + 35 cysteine [lysosome] + 62 glutamate [lysosome] + 20 glutamine [lysosome] + 13 glycine [lysosome] + 619 H+ [cytosol] + 16 histidine [lysosome] + 9 isoleucine [lysosome] + 64 leucine [lysosome] + 60 lysine [lysosome] + 7 methionine [lysosome] + 35 phenylalanine [lysosome] + 608 Pi [lysosome] + 24 proline [lysosome] + 28 serine [lysosome] + 29 threonine [lysosome] + 2 tryptophan [lysosome] + 19 tyrosine [lysosome] + 43 valine [lysosome] | several | - | CTSA or CTSG or LGMN or CTSZ or CTSH or CTSC or CTSD or NAPSA or CTSL or CTSV or CTSK or CTSS or CTSB or TPP1 or CTSW or CTSF or CTSE or CTSO | - Closed in the default model.
MAR05260 | antichymotrypsin + 422 ATP + 844 H2O → 422 ADP + 34 alanine + 16 arginine + 19 asparagine + 25 aspartate + 3 cysteine + 29 glutamate + 17 glutamine + 16 glycine + 434 H+ + 9 histidine + 20 isoleucine + 59 leucine + 26 lysine + 14 methionine + 25 phenylalanine + 422 Pi + 16 proline + 30 serine + 29 threonine + 3 tryptophan + 9 tyrosine + 24 valine | cytosol | - | - | - Closed in the default model.
MAR05261 | antichymotrypsin + 422 ATP + 844 H2O → 422 ADP + 34 alanine + 16 arginine + 19 asparagine + 25 aspartate + 3 cysteine + 29 glutamate + 17 glutamine + 16 glycine + 434 H+ + 9 histidine + 20 isoleucine + 59 leucine + 26 lysine + 14 methionine + 25 phenylalanine + 422 Pi + 16 proline + 30 serine + 29 threonine + 3 tryptophan + 9 tyrosine + 24 valine | lysosome | - | CTSA or CTSG or LGMN or CTSZ or CTSH or CTSC or CTSD or NAPSA or CTSL or CTSV or CTSK or CTSS or CTSB or TPP1 or CTSW or CTSF or CTSE or CTSO | - Closed in the default model.
MAR05262 | antitrypsin + 417 ATP + 834 H2O → 417 ADP + 26 alanine + 7 arginine + 19 asparagine + 24 aspartate + 3 cysteine + 32 glutamate + 18 glutamine + 24 glycine + 432 H+ + 13 histidine + 20 isoleucine + 51 leucine + 34 lysine + 10 methionine + 27 phenylalanine + 417 Pi + 19 proline + 25 serine + 30 threonine + 3 tryptophan + 6 tyrosine + 27 valine | cytosol | - | - | - Closed in the default model.
MAR05263 | antitrypsin + 417 ATP + 834 H2O → 417 ADP + 26 alanine + 7 arginine + 19 asparagine + 24 aspartate + 3 cysteine + 32 glutamate + 18 glutamine + 24 glycine + 432 H+ + 13 histidine + 20 isoleucine + 51 leucine + 34 lysine + 10 methionine + 27 phenylalanine + 417 Pi + 19 proline + 25 serine + 30 threonine + 3 tryptophan + 6 tyrosine + 27 valine | lysosome | - | CTSA or CTSG or LGMN or CTSZ or CTSH or CTSC or CTSD or NAPSA or CTSL or CTSV or CTSK or CTSS or CTSB or TPP1 or CTSW or CTSF or CTSE or CTSO | - Closed in the default model.
MAR05264 | apoB100 + 4560 ATP + 9120 H2O → 4560 ADP + 275 alanine + 150 arginine + 247 asparagine + 233 aspartate + 25 cysteine + 298 glutamate + 230 glutamine + 207 glycine + 4584 H+ + 115 histidine + 285 isoleucine + 533 leucine + 357 lysine + 79 methionine + 224 phenylalanine + 4560 Pi + 171 proline + 392 serine + 300 threonine + 37 tryptophan + 151 tyrosine + 252 valine | cytosol | - | - | - Closed in the default model.
MAR05265 | apoB100 + 4560 ATP + 9120 H2O → 4560 ADP + 275 alanine + 150 arginine + 247 asparagine + 233 aspartate + 25 cysteine + 298 glutamate + 230 glutamine + 207 glycine + 4584 H+ + 115 histidine + 285 isoleucine + 533 leucine + 357 lysine + 79 methionine + 224 phenylalanine + 4560 Pi + 171 proline + 392 serine + 300 threonine + 37 tryptophan + 151 tyrosine + 252 valine | lysosome | - | CTSA or CTSG or LGMN or CTSZ or CTSH or CTSC or CTSD or NAPSA or CTSL or CTSV or CTSK or CTSS or CTSB or TPP1 or CTSW or CTSF or CTSE or CTSO | -
MAR05266 | apo-[ACP] + 123 ATP + 246 H2O → 123 ADP + 11 alanine + 9 arginine + asparagine + 8 aspartate + 2 cysteine + 5 glutamate + 7 glutamine + 6 glycine + 123 H+ + histidine + 4 isoleucine + 20 leucine + 4 lysine + 5 methionine + 3 phenylalanine + 123 Pi + 9 proline + 8 serine + 6 threonine + 4 tyrosine + 11 valine | cytosol | - | - | - Closed in the default model.
MAR05267 | 86 ATP + 172 H2O + mitoApo-[ACP] → 86 ADP + 3 alanine + arginine + asparagine + 13 aspartate + cysteine + 9 glutamate + 3 glutamine + 3 glycine + 100 H+ + histidine + 8 isoleucine + 10 leucine + 7 lysine + 5 methionine + 3 phenylalanine + 86 Pi + 5 proline + 3 serine + threonine + 4 tyrosine + 6 valine | mitochondria | - | - | - Closed in the default model.
MAR05268 | apoC1 + 82 ATP + 164 H2O → 82 ADP + 5 alanine + 4 arginine + asparagine + 4 aspartate + 8 glutamate + 3 glutamine + 3 glycine + 81 H+ + 4 isoleucine + 12 leucine + 9 lysine + 2 methionine + 4 phenylalanine + 82 Pi + 4 proline + 9 serine + 3 threonine + tryptophan + 7 valine | cytosol | - | - | - Closed in the default model.
MAR05269 | apoC2 + 100 ATP + 200 H2O → 100 ADP + 7 alanine + 2 arginine + asparagine + 4 aspartate + 8 glutamate + 8 glutamine + 5 glycine + 104 H+ + isoleucine + 15 leucine + 6 lysine + 3 methionine + 4 phenylalanine + 100 Pi + 5 proline + 9 serine + 10 threonine + tryptophan + 5 tyrosine + 7 valine | cytosol | - | - | - Closed in the default model.
MAR05270 | apoC3 + 98 ATP + 196 H2O → 98 ADP + 15 alanine + 4 arginine + 7 aspartate + 5 glutamate + 6 glutamine + 3 glycine + 100 H+ + histidine + 11 leucine + 6 lysine + 3 methionine + 4 phenylalanine + 98 Pi + 3 proline + 12 serine + 5 threonine + 3 tryptophan + 2 tyrosine + 9 valine | cytosol | - | - | - Closed in the default model.
MAR05271 | 2673 ATP + fibrinogen + 5346 H2O → 2673 ADP + 134 alanine + 134 arginine + 138 asparagine + 176 aspartate + 48 cysteine + 186 glutamate + 110 glutamine + 262 glycine + 2747 H+ + 62 histidine + 104 isoleucine + 166 leucine + 154 lysine + 48 methionine + 98 phenylalanine + 2673 Pi + 114 proline + 278 serine + 182 threonine + 60 tryptophan + 98 tyrosine + 122 valine | cytosol | - | - | - Closed in the default model.
MAR05272 | 2673 ATP + fibrinogen + 5346 H2O → 2673 ADP + 134 alanine + 134 arginine + 138 asparagine + 176 aspartate + 48 cysteine + 186 glutamate + 110 glutamine + 262 glycine + 2747 H+ + 62 histidine + 104 isoleucine + 166 leucine + 154 lysine + 48 methionine + 98 phenylalanine + 2673 Pi + 114 proline + 278 serine + 182 threonine + 60 tryptophan + 98 tyrosine + 122 valine | lysosome | - | CTSA or CTSG or LGMN or CTSZ or CTSH or CTSC or CTSD or NAPSA or CTSL or CTSV or CTSK or CTSS or CTSB or TPP1 or CTSW or CTSF or CTSE or CTSO | - Closed in the default model.
MAR05273 | 405 ATP + 810 H2O + haptoglobin → 405 ADP + 30 alanine + 9 arginine + 21 asparagine + 25 aspartate + 12 cysteine + 25 glutamate + 17 glutamine + 31 glycine + 411 H+ + 13 histidine + 18 isoleucine + 31 leucine + 35 lysine + 5 methionine + 8 phenylalanine + 405 Pi + 21 proline + 18 serine + 22 threonine + 8 tryptophan + 21 tyrosine + 36 valine | cytosol | - | - | - Closed in the default model.
MAR05274 | 405 ATP + 810 H2O + haptoglobin → 405 ADP + 30 alanine + 9 arginine + 21 asparagine + 25 aspartate + 12 cysteine + 25 glutamate + 17 glutamine + 31 glycine + 411 H+ + 13 histidine + 18 isoleucine + 31 leucine + 35 lysine + 5 methionine + 8 phenylalanine + 405 Pi + 21 proline + 18 serine + 22 threonine + 8 tryptophan + 21 tyrosine + 36 valine | lysosome | - | CTSA or CTSG or LGMN or CTSZ or CTSH or CTSC or CTSD or NAPSA or CTSL or CTSV or CTSK or CTSS or CTSB or TPP1 or CTSW or CTSF or CTSE or CTSO | - Closed in the default model.
MAR05275 | 809 ATP + 1618 H2O + plasminogen → 809 ADP + 37 alanine + 42 arginine + 40 asparagine + 36 aspartate + 48 cysteine + 56 glutamate + 31 glutamine + 62 glycine + 810 H+ + 24 histidine + 22 isoleucine + 48 leucine + 49 lysine + 11 methionine + 21 phenylalanine + 809 Pi + 69 proline + 56 serine + 61 threonine + 19 tryptophan + 30 tyrosine + 48 valine | cytosol | - | - | - Closed in the default model.
MAR05276 | 809 ATP + 1618 H2O + plasminogen → 809 ADP + 37 alanine + 42 arginine + 40 asparagine + 36 aspartate + 48 cysteine + 56 glutamate + 31 glutamine + 62 glycine + 810 H+ + 24 histidine + 22 isoleucine + 48 leucine + 49 lysine + 11 methionine + 21 phenylalanine + 809 Pi + 69 proline + 56 serine + 61 threonine + 19 tryptophan + 30 tyrosine + 48 valine | lysosome | - | CTSA or CTSG or LGMN or CTSZ or CTSH or CTSC or CTSD or NAPSA or CTSL or CTSV or CTSK or CTSS or CTSB or TPP1 or CTSW or CTSF or CTSE or CTSO | - Closed in the default model.
MAR05277 | 621 ATP + 1242 H2O + prothrombin → 621 ADP + 42 alanine + 44 arginine + 25 asparagine + 35 aspartate + 26 cysteine + 51 glutamate + 26 glutamine + 49 glycine + 634 H+ + 13 histidine + 22 isoleucine + 51 leucine + 29 lysine + 9 methionine + 21 phenylalanine + 621 Pi + 33 proline + 38 serine + 36 threonine + 14 tryptophan + 21 tyrosine + 37 valine | cytosol | - | - | - Closed in the default model.
MAR05278 | 621 ATP + 1242 H2O + prothrombin → 621 ADP + 42 alanine + 44 arginine + 25 asparagine + 35 aspartate + 26 cysteine + 51 glutamate + 26 glutamine + 49 glycine + 634 H+ + 13 histidine + 22 isoleucine + 51 leucine + 29 lysine + 9 methionine + 21 phenylalanine + 621 Pi + 33 proline + 38 serine + 36 threonine + 14 tryptophan + 21 tyrosine + 37 valine | lysosome | - | CTSA or CTSG or LGMN or CTSZ or CTSH or CTSC or CTSD or NAPSA or CTSL or CTSV or CTSK or CTSS or CTSB or TPP1 or CTSW or CTSF or CTSE or CTSO | - Closed in the default model.
MAR05279 | MAM00186c + 697 ATP + 1394 H2O → 697 ADP + 61 alanine + 27 arginine + 34 asparagine + 45 aspartate + 40 cysteine + 42 glutamate + 17 glutamine + 52 glycine + 699 H+ + 19 histidine + 15 isoleucine + 65 leucine + 58 lysine + 10 methionine + 28 phenylalanine + 697 Pi + 32 proline + 41 serine + 30 threonine + 8 tryptophan + 26 tyrosine + 48 valine | cytosol | - | - | - Closed in the default model.
MAR05280 | MAM00186l + 697 ATP + 1394 H2O → 697 ADP + 61 alanine + 27 arginine + 34 asparagine + 45 aspartate + 40 cysteine + 42 glutamate + 17 glutamine + 52 glycine + 699 H+ + 19 histidine + 15 isoleucine + 65 leucine + 58 lysine + 10 methionine + 28 phenylalanine + 697 Pi + 32 proline + 41 serine + 30 threonine + 8 tryptophan + 26 tyrosine + 48 valine | lysosome | - | CTSA or CTSG or LGMN or CTSZ or CTSH or CTSC or CTSD or NAPSA or CTSL or CTSV or CTSK or CTSS or CTSB or TPP1 or CTSW or CTSF or CTSE or CTSO | - Closed in the default model.
MAR05281 | apoE + 316 ATP + 632 H2O → 316 ADP + 39 alanine + 34 arginine + asparagine + 11 aspartate + 2 cysteine + 40 glutamate + 32 glutamine + 18 glycine + 320 H+ + 2 histidine + 2 isoleucine + 41 leucine + 13 lysine + 8 methionine + 4 phenylalanine + 316 Pi + 8 proline + 14 serine + 12 threonine + 8 tryptophan + 4 tyrosine + 24 valine | cytosol | - | - | - Closed in the default model.
MAR05282 | apoE + 316 ATP + 632 H2O → 316 ADP + 39 alanine + 34 arginine + asparagine + 11 aspartate + 2 cysteine + 40 glutamate + 32 glutamine + 18 glycine + 320 H+ + 2 histidine + 2 isoleucine + 41 leucine + 13 lysine + 8 methionine + 4 phenylalanine + 316 Pi + 8 proline + 14 serine + 12 threonine + 8 tryptophan + 4 tyrosine + 24 valine | lysosome | - | CTSA or CTSG or LGMN or CTSZ or CTSH or CTSC or CTSD or NAPSA or CTSL or CTSV or CTSK or CTSS or CTSB or TPP1 or CTSW or CTSF or CTSE or CTSO | - Closed in the default model.
MAR05283 | apoA1 + 266 ATP + 532 H2O → 266 ADP + 23 alanine + 17 arginine + 5 asparagine + 16 aspartate + 30 glutamate + 19 glutamine + 11 glycine + 273 H+ + 6 histidine + 41 leucine + 22 lysine + 4 methionine + 8 phenylalanine + 266 Pi + 10 proline + 16 serine + 12 threonine + 5 tryptophan + 7 tyrosine + 15 valine | cytosol | - | - | - Closed in the default model.
MAR05284 | apoA1 + 266 ATP + 532 H2O → 266 ADP + 23 alanine + 17 arginine + 5 asparagine + 16 aspartate + 30 glutamate + 19 glutamine + 11 glycine + 273 H+ + 6 histidine + 41 leucine + 22 lysine + 4 methionine + 8 phenylalanine + 266 Pi + 10 proline + 16 serine + 12 threonine + 5 tryptophan + 7 tyrosine + 15 valine | lysosome | - | CTSA or CTSG or LGMN or CTSZ or CTSH or CTSC or CTSD or NAPSA or CTSL or CTSV or CTSK or CTSS or CTSB or TPP1 or CTSW or CTSF or CTSE or CTSO | - Closed in the default model.
MAR05285 | 284 ATP + 568 H2O + STAR → 284 ADP + 21 alanine + 20 arginine + 11 asparagine + 10 aspartate + 5 cysteine + 22 glutamate + 17 glutamine + 21 glycine + 277 H+ + 6 histidine + 10 isoleucine + 31 leucine + 19 lysine + 12 methionine + 6 phenylalanine + 284 Pi + 12 proline + 20 serine + 12 threonine + 5 tryptophan + 4 tyrosine + 21 valine | lysosome | - | CTSA or CTSG or LGMN or CTSZ or CTSH or CTSC or CTSD or NAPSA or CTSL or CTSV or CTSK or CTSS or CTSB or TPP1 or CTSW or CTSF or CTSE or CTSO | - Closed in the default model.
MAR05286 | 192 ATP + GM2A + 384 H2O → 192 ADP + 10 alanine + 4 arginine + 3 asparagine + 9 aspartate + 8 cysteine + 11 glutamate + 4 glutamine + 13 glycine + 197 H+ + 3 histidine + 12 isoleucine + 28 leucine + 11 lysine + 4 methionine + 5 phenylalanine + 192 Pi + 19 proline + 20 serine + 10 threonine + 3 tryptophan + 4 tyrosine + 12 valine | lysosome | - | CTSA or CTSG or LGMN or CTSZ or CTSH or CTSC or CTSD or NAPSA or CTSL or CTSV or CTSK or CTSS or CTSB or TPP1 or CTSW or CTSF or CTSE or CTSO | - Closed in the default model.
MAR05287 | apocytochrome-C + 324 ATP + 648 H2O → 324 ADP + 38 alanine + 23 arginine + 5 asparagine + 14 aspartate + 6 cysteine + 15 glutamate + 7 glutamine + 28 glycine + 316 H+ + 10 histidine + 6 isoleucine + 37 leucine + 14 lysine + 14 methionine + 10 phenylalanine + 324 Pi + 26 proline + 25 serine + 10 threonine + 3 tryptophan + 14 tyrosine + 20 valine | lysosome | - | CTSA or CTSG or LGMN or CTSZ or CTSH or CTSC or CTSD or NAPSA or CTSL or CTSV or CTSK or CTSS or CTSB or TPP1 or CTSW or CTSF or CTSE or CTSO | - Closed in the default model.
MAR05288 | 349 ATP + glycogenin + 698 H2O → 349 ADP + 22 alanine + 12 arginine + 12 asparagine + 26 aspartate + 6 cysteine + 15 glutamate + 14 glutamine + 18 glycine + 360 H+ + 9 histidine + 12 isoleucine + 39 leucine + 18 lysine + 8 methionine + 20 phenylalanine + 349 Pi + 15 proline + 31 serine + 25 threonine + 7 tryptophan + 13 tyrosine + 28 valine | cytosol | 4.2.1.134 | HACD1 or HACD2 | 10395894, 10721716, 15489334, 8602861, 8661012 Closed in the default model.
MAR05290 | apoB48 + 4562 ATP + 9124 H2O → 4562 ADP + 276 alanine + 150 arginine + 245 asparagine + 234 aspartate + 24 cysteine + 297 glutamate + 231 glutamine + 207 glycine + 4587 H+ + 114 histidine + 287 isoleucine + 536 leucine + 356 lysine + 79 methionine + 224 phenylalanine + 4562 Pi + 171 proline + 393 serine + 299 threonine + 37 tryptophan + 153 tyrosine + 250 valine | lysosome | - | CTSA or CTSG or LGMN or CTSZ or CTSH or CTSC or CTSD or NAPSA or CTSL or CTSV or CTSK or CTSS or CTSB or TPP1 or CTSW or CTSF or CTSE or CTSO | - Closed in the default model.
MAR05291 | 474 ATP + 948 H2O + LPL → 474 ADP + 34 alanine + 22 arginine + 20 asparagine + 22 aspartate + 10 cysteine + 31 glutamate + 13 glutamine + 32 glycine + 470 H+ + 16 histidine + 25 isoleucine + 38 leucine + 35 lysine + 7 methionine + 21 phenylalanine + 474 Pi + 20 proline + 43 serine + 25 threonine + 9 tryptophan + 17 tyrosine + 35 valine | lysosome | - | - | - Closed in the default model.
MAR09817 | 104 ATP + 208 H2O + thioredoxin → 104 ADP + 8 alanine + 3 asparagine + 7 aspartate + 5 cysteine + 10 glutamate + 5 glutamine + 5 glycine + 109 H+ + histidine + 4 isoleucine + 6 leucine + 12 lysine + 3 methionine + 9 phenylalanine + 104 Pi + 3 proline + 7 serine + 4 threonine + tryptophan + tyrosine + 11 valine | cytosol | - | - | - Closed in the default model.
MAR09818 | 165 ATP + 330 H2O + mitothioredoxin → 165 ADP + 11 alanine + 9 arginine + 4 asparagine + 12 aspartate + 3 cysteine + 6 glutamate + 10 glutamine + 10 glycine + 163 H+ + 3 histidine + 9 isoleucine + 15 leucine + 11 lysine + 4 methionine + 6 phenylalanine + 165 Pi + 12 proline + 8 serine + 12 threonine + 2 tryptophan + 2 tyrosine + 17 valine | cytosol | - | - | - Closed in the default model.